One subsystem of Lactobacillus sp. UMNPBX16 (Tjmoutinho/Lactobacillus), a genome-scale metabolic model of Lactobacillus sp. UMNPBX16: 37 reactions and 28 genes.
The model file names no subsystems; reactions are grouped by the subsystem or pathway that their identifiers have in BiGG, VMH, KEGG or MetaCyc, so a group may be only a fragment of its pathway.

1. ATP phosphohydrolase (protein-secreting), EC 3.6.1.15, 3.6.1.3, 3.6.1.5
   H2O + ATP -> ADP + Phosphate + H+  (cytosol)
   Genes: 2042031_._3_._peg_._679

2. guanosine-3',5'-bis(diphosphate) 3'-diphosphohydrolase, EC 3.1.7.2
   H2O + Guanosine 3',5'-bis(diphosphate) -> PPi + GDP  (cytosol)
   Genes: 2042031_._3_._peg_._1993

3. ATP:AMP phosphotransferase, EC 2.7.4.3
   ATP + AMP + H+ <-> 2 ADP  (cytosol)
   Genes: 2042031_._3_._peg_._948

4. 2'-Deoxyguanosine 5'-triphosphate:oxydized-thioredoxin 2'-oxidoreductase, EC 1.17.4.2
   GTP + trdrd -> H2O + dGTP + trdox  (cytosol)
   Genes: 2042031_._3_._peg_._1082

5. ATP:deoxyguanosine 5'-phosphotransferase, EC 2.7.1.113
   ATP + Deoxyguanosine <-> ADP + H+ + dGMP  (cytosol)
   Genes: ((2042031_._3_._peg_._1682 or 2042031_._3_._peg_._1683) and (2042031_._3_._peg_._1682 or 2042031_._3_._peg_._1683)) or (2042031_._3_._peg_._1682 or 2042031_._3_._peg_._1683)

6. ATP:(d)GMP phosphotransferase, EC 2.7.4.12, 2.7.4.8
   ATP + H+ + dGMP <-> ADP + dGDP  (cytosol)
   Genes: 2042031_._3_._peg_._1163 or 2042031_._3_._peg_._1163

7. Adenosine ribohydrolase, EC 3.2.2.1, 3.2.2.7, 3.2.2.8
   H2O + Adenosine <-> D-Ribose + Adenine  (cytosol)
   Genes: 2042031_._3_._peg_._1503

8. Xanthosine ribohydrolase, EC 3.2.2.1, 3.2.2.8
   H2O + Xanthosine <-> D-Ribose + XAN  (cytosol)
   Genes: 2042031_._3_._peg_._1503

9. Inosine ribohydrolase, EC 3.2.2.1, 3.2.2.2, 3.2.2.8
   H2O + Inosine <-> D-Ribose + HYXN  (cytosol)
   Genes: 2042031_._3_._peg_._1503

10. Guanosine ribohydrolase, EC 3.2.2.1, 3.2.2.8
   H2O + Guanosine <-> D-Ribose + Guanine  (cytosol)
   Genes: 2042031_._3_._peg_._1503

11. GMP:diphosphate 5-phospho-alpha-D-ribosyltransferase, EC 2.4.2.22, 2.4.2.7, 2.4.2.8
   PRPP + Guanine -> PPi + H+ + GMP  (cytosol)
   Genes: 2042031_._3_._peg_._466 or 2042031_._3_._peg_._665

12. inosine-5'-phosphate:NADP+ oxidoreductase (aminating), EC 1.6.6.8, 1.7.1.7
   NADPH + 2 H+ + GMP -> NADP + NH3 + IMP  (cytosol)
   Genes: 2042031_._3_._peg_._515

13. IMP:L-aspartate ligase (GDP-forming), EC 6.3.4.4
   GTP + L-Aspartate + IMP -> Phosphate + GDP + 2 H+ + Adenylosuccinate  (cytosol)
   Genes: 2042031_._3_._peg_._516

14. N6-(1,2-dicarboxyethyl)AMP AMP-lyase (fumarate-forming), EC 4.3.2.2
   Adenylosuccinate <-> AMP + Fumarate  (cytosol)
   Genes: 2042031_._3_._peg_._517 or 2042031_._3_._peg_._517

15. 1-(5'-Phosphoribosyl)-5-amino-4-(N-succinocarboxamide)-imidazole AMP-lyase, EC 4.3.2.2
   SAICAR <-> H+ + Fumarate + AICAR  (cytosol)
   Genes: 2042031_._3_._peg_._517 or 2042031_._3_._peg_._517

16. IMP:NAD+ oxidoreductase, EC 1.1.1.205
   H2O + NAD + IMP <-> NADH + H+ + XMP  (cytosol)
   Genes: 2042031_._3_._peg_._140

17. ATP:GMP phosphotransferase, EC 2.7.4.8
   ATP + H+ + GMP <-> ADP + GDP  (cytosol)
   Genes: 2042031_._3_._peg_._1163 or 2042031_._3_._peg_._1163

18. Guanine aminohydrolase, EC 3.5.4.3
   H2O + H+ + Guanine -> NH3 + XAN  (cytosol)
   Genes: 2042031_._3_._peg_._377

19. XMP:pyrophosphate phosphoribosyltransferase, EC 2.4.2.22, 2.4.2.8
   PRPP + XAN -> PPi + H+ + XMP  (cytosol)
   Genes: (2042031_._3_._peg_._466 or 2042031_._3_._peg_._665) or 2042031_._3_._peg_._100

20. IMP:diphosphate phospho-D-ribosyltransferase, EC 2.4.2.8
   PRPP + HYXN -> PPi + H+ + IMP  (cytosol)
   Genes: 2042031_._3_._peg_._466 or 2042031_._3_._peg_._665

21. AMP:diphosphate phospho-D-ribosyltransferase, EC 2.4.2.7, 2.4.2.8
   PRPP + Adenine -> PPi + AMP + H+  (cytosol)
   Genes: 2042031_._3_._peg_._1275

22. ADPribose ribophosphohydrolase, EC 3.6.1.-, 3.6.1.13, 3.6.1.21
   H2O + ADPribose -> AMP + 2 H+ + ribose-5-phosphate  (cytosol)
   Genes: 2042031_._3_._peg_._182 or 2042031_._3_._peg_._2045

23. 5-Phospho-D-ribosylamine:glycine ligase (ADP-forming), EC 6.3.4.13
   ATP + Glycine + 5-Phosphoribosylamine -> ADP + Phosphate + H+ + GAR  (cytosol)
   Genes: 2042031_._3_._peg_._94

24. ATP:deoxyadenosine 5'-phosphotransferase, EC 2.7.1.76
   ATP + Deoxyadenosine <-> ADP + H+ + dAMP  (cytosol)
   Genes: (2042031_._3_._peg_._1682 or 2042031_._3_._peg_._1683) and (2042031_._3_._peg_._1682 or 2042031_._3_._peg_._1683)

25. ATP:dAMP phosphotransferase, EC 2.7.4.11, 2.7.4.3
   ATP + H+ + dAMP <-> ADP + dADP  (cytosol)
   Genes: 2042031_._3_._peg_._948

26. 2'-Deoxyadenosine 5'-diphosphate:oxidized-thioredoxin 2'-oxidoreductase, EC 1.17.4.1
   ADP + trdrd -> H2O + dADP + trdox  (cytosol)
   Genes: 2042031_._3_._peg_._545 and 2042031_._3_._peg_._546

27. ATP:GTP 3'-diphosphotransferase, EC 2.7.6.5
   ATP + GTP <-> AMP + 2 H+ + Guanosine 5'-triphosphate,3'-diphosphate  (cytosol)
   Genes: 2042031_._3_._peg_._1993 or (2042031_._3_._peg_._1385 or 2042031_._3_._peg_._422)

28. ATP diphosphate-lyase (cyclizing; 3',5'-cyclic-AMP-forming), EC 4.6.1.1
   ATP -> PPi + H+ + cAMP  (cytosol)
   Genes: 2042031_._3_._peg_._423 or 2042031_._3_._peg_._423

29. 2',3'-Cyclic AMP 3'-nucleotidohydrolase, EC 3.1.4.16
   H2O + 2',3'-Cyclic AMP -> H+ + 3'-AMP  (cytosol)
   Genes: 2042031_._3_._peg_._2013

30. 2',3'-Cyclic GMP 3'-nucleotidohydrolase, EC 3.1.4.16
   H2O + 2',3'-Cyclic GMP -> H+ + Gp  (cytosol)
   Genes: 2042031_._3_._peg_._2013

31. ATP:adenosine 5'-phosphotransferase, EC 2.7.1.20, 2.7.1.74
   ATP + Adenosine <-> ADP + AMP + H+  (cytosol)
   Genes: 2042031_._3_._peg_._1557

32. 2'-Deoxyguanosine 5'-diphosphate:oxidized-thioredoxin 2'-oxidoreductase, EC 1.17.4.1
   GDP + trdrd -> H2O + dGDP + trdox  (cytosol)
   Genes: 2042031_._3_._peg_._545 and 2042031_._3_._peg_._546

33. 5-Hydroxyisourate amidohydrolase, EC 3.5.2.17
   H2O + 5-Hydroxyisourate -> H+ + 5-Hydroxy-2-oxo-4-ureido-2,5-dihydro-1H-imidazole-5-carboxylate  (cytosol)
   Genes: 2042031_._3_._peg_._1201

34. rxn04457
   5-Hydroxy-2-oxo-4-ureido-2,5-dihydro-1H-imidazole-5-carboxylate -> CO2 + (R)-Allantoin  (cytosol)

35. Deoxyadenosine aminohydrolase, EC 3.5.4.4
   H2O + H+ + Deoxyadenosine -> NH3 + Deoxyinosine  (cytosol)
   Genes: 2042031_._3_._peg_._377

36. Adenosine aminohydrolase, EC 3.5.4.4
   H2O + H+ + Adenosine -> NH3 + Inosine  (cytosol)
   Genes: 2042031_._3_._peg_._377

37. 2'-Deoxyadenosine 5'-triphosphate:oxydized-thioredoxin 2'-oxidoreductase, EC 1.17.4.2
   ATP + trdrd -> H2O + dATP + trdox  (cytosol)
   Genes: 2042031_._3_._peg_._1082

Subsystem: Purine metabolism